ecModel_batch (SysBioChalmers/EnzymeConstrained_humanModels): Fatty acid oxidation (part 5 of 7)
Organism: Homo sapiens
1078 reactions and 69 genes.

reaction | equation | compartment | EC | gene rule | PMID
Beta Oxidation of Fatty Acid (No1) | 1.4468e-05 prot_P11310 [extracellular] + pmet_FAOXC2051843m [mitochondria] => (6Z,9Z,12Z,15Z)-octadecatetraenoyl-CoA [mitochondria] + acetyl-CoA [mitochondria] + H+ [mitochondria] + NADH [mitochondria] | several | - | ACADM | -
Beta Oxidation of Fatty Acid (No2) | 6.825e-06 prot_P16219 [extracellular] + pmet_FAOXC2051843m [mitochondria] => (6Z,9Z,12Z,15Z)-octadecatetraenoyl-CoA [mitochondria] + acetyl-CoA [mitochondria] + H+ [mitochondria] + NADH [mitochondria] | several | - | ACADS | -
Beta Oxidation of Long Chain Fatty Acid (No2) | 6.825e-06 prot_P16219 [extracellular] + pmet_FAOXC2252053m [mitochondria] => (5Z,8Z,11Z,14Z,17Z)-eicosapentaenoyl-CoA [mitochondria] + acetyl-CoA [mitochondria] + H+ [mitochondria] + H2O2 [mitochondria] + NADH [mitochondria] | several | - | ACADS | -
Beta Oxidation of Long Chain Fatty Acid (arm) | (4Z,7Z,10Z,13Z,16Z,19Z)-docosahexaenoyl-CoA + CoA + H2O + NAD+ => pmet_FAOXC226205m | mitochondria | - | ACADM or ACADS | -
Beta Oxidation of Long Chain Fatty Acid (No1) | 1.4468e-05 prot_P11310 [extracellular] + pmet_FAOXC226205m [mitochondria] => (5Z,8Z,11Z,14Z,17Z)-eicosapentaenoyl-CoA [mitochondria] + acetyl-CoA [mitochondria] + H+ [mitochondria] + NADH [mitochondria] | several | - | ACADM | -
Beta Oxidation of Long Chain Fatty Acid (No2) | 6.825e-06 prot_P16219 [extracellular] + pmet_FAOXC226205m [mitochondria] => (5Z,8Z,11Z,14Z,17Z)-eicosapentaenoyl-CoA [mitochondria] + acetyl-CoA [mitochondria] + H+ [mitochondria] + NADH [mitochondria] | several | - | ACADS | -
Beta Oxidation of Long Chain Fatty Acid (arm) | (15Z)-tetracosenoyl-CoA + 3 CoA + 3 H2O + 3 NAD+ + 3 O2 => pmet_FAOXC241181x | peroxisome | - | (ACAA1 and HSD17B4 and ACOX1) or (ACAA1 and EHHADH and ACOX1) | -
Beta Oxidation of Long Chain Fatty Acid (No1) | 1.4172e-06 prot_Q15067 [extracellular] + 1.4172e-06 prot_P09110 [extracellular] + 1.4172e-06 prot_P51659 [extracellular] + pmet_FAOXC241181x [peroxisome] => 3 acetyl-CoA [peroxisome] + 3 H+ [peroxisome] + 3 H2O2 [peroxisome] + 3 NADH [peroxisome] + oleoyl-CoA [peroxisome] | several | - | ACAA1 and HSD17B4 and ACOX1 | -
Beta Oxidation of Long Chain Fatty Acid (No2) | 4.5863e-07 prot_Q08426 [extracellular] + 4.5863e-07 prot_Q15067 [extracellular] + 4.5863e-07 prot_P09110 [extracellular] + pmet_FAOXC241181x [peroxisome] => 3 acetyl-CoA [peroxisome] + 3 H+ [peroxisome] + 3 H2O2 [peroxisome] + 3 NADH [peroxisome] + oleoyl-CoA [peroxisome] | several | - | ACAA1 and EHHADH and ACOX1 | -
Beta Oxidation of Long Chain Fatty Acid (arm) | (9Z,12Z,15Z,18Z)-tetracosatetraenoyl-CoA + CoA + H2O + NAD+ + O2 => pmet_FAOXC2442246x | peroxisome | - | (ACAA1 and HSD17B4 and ACOX1) or (ACAA1 and EHHADH and ACOX1) | -
Beta Oxidation of Long Chain Fatty Acid (No1) | 1.4172e-06 prot_Q15067 [extracellular] + 1.4172e-06 prot_P09110 [extracellular] + 1.4172e-06 prot_P51659 [extracellular] + pmet_FAOXC2442246x [peroxisome] => acetyl-CoA [peroxisome] + H+ [peroxisome] + H2O2 [peroxisome] + NADH [peroxisome] + (7Z,10Z,13Z,16Z)-docosatetraenoyl-CoA [peroxisome] | several | - | ACAA1 and HSD17B4 and ACOX1 | -
Beta Oxidation of Long Chain Fatty Acid (No2) | 1.5288e-07 prot_Q08426 [extracellular] + 1.5288e-07 prot_Q15067 [extracellular] + 1.5288e-07 prot_P09110 [extracellular] + pmet_FAOXC2442246x [peroxisome] => acetyl-CoA [peroxisome] + H+ [peroxisome] + H2O2 [peroxisome] + NADH [peroxisome] + (7Z,10Z,13Z,16Z)-docosatetraenoyl-CoA [peroxisome] | several | - | ACAA1 and EHHADH and ACOX1 | -
Beta Oxidation of Long Chain Fatty Acid (arm) | (9Z,12Z,15Z,18Z,21Z)-tetracosapentaenoyl-CoA + CoA + H2O + NAD+ + O2 => pmet_FAOXC2452253x | peroxisome | - | (ACAA1 and HSD17B4 and ACOX1) or (ACAA1 and EHHADH and ACOX1) | -
Beta Oxidation of Long Chain Fatty Acid (No1) | 1.4172e-06 prot_Q15067 [extracellular] + 1.4172e-06 prot_P09110 [extracellular] + 1.4172e-06 prot_P51659 [extracellular] + pmet_FAOXC2452253x [peroxisome] => acetyl-CoA [peroxisome] + H+ [peroxisome] + H2O2 [peroxisome] + NADH [peroxisome] + (7Z,10Z,13Z,16Z,19Z)-docosapentaenoyl-CoA [peroxisome] | several | - | ACAA1 and HSD17B4 and ACOX1 | -
Beta Oxidation of Long Chain Fatty Acid (No2) | 1.5288e-07 prot_Q08426 [extracellular] + 1.5288e-07 prot_Q15067 [extracellular] + 1.5288e-07 prot_P09110 [extracellular] + pmet_FAOXC2452253x [peroxisome] => acetyl-CoA [peroxisome] + H+ [peroxisome] + H2O2 [peroxisome] + NADH [peroxisome] + (7Z,10Z,13Z,16Z,19Z)-docosapentaenoyl-CoA [peroxisome] | several | - | ACAA1 and EHHADH and ACOX1 | -
Beta Oxidation of Long Chain Fatty Acid (arm) | (6Z,9Z,12Z,15Z,18Z)-tetracosapentaenoyl-CoA + CoA + H2O + NAD+ + O2 => pmet_FAOXC2452256x | peroxisome | - | (ACAA1 and HSD17B4 and ACOX1) or (ACAA1 and EHHADH and ACOX1) | -
Beta Oxidation of Long Chain Fatty Acid (No1) | 1.4172e-06 prot_Q15067 [extracellular] + 1.4172e-06 prot_P09110 [extracellular] + 1.4172e-06 prot_P51659 [extracellular] + pmet_FAOXC2452256x [peroxisome] => (4Z,7Z,10Z,13Z,16Z)-docosapentaenoyl-CoA [peroxisome] + acetyl-CoA [peroxisome] + H+ [peroxisome] + H2O2 [peroxisome] + NADH [peroxisome] | several | - | ACAA1 and HSD17B4 and ACOX1 | -
Beta Oxidation of Long Chain Fatty Acid (arm) | (4Z,7Z,10Z,13Z,16Z)-docosapentaenoyl-CoA + CoA + H2O + NAD+ + O2 => pmet_FAOXC2252053x | peroxisome | - | (ACAA1 and HSD17B4 and ACOX1) or (ACAA1 and EHHADH and ACOX1) | -
Beta Oxidation of Long Chain Fatty Acid (No1) | 1.4172e-06 prot_Q15067 [extracellular] + 1.4172e-06 prot_P09110 [extracellular] + 1.4172e-06 prot_P51659 [extracellular] + pmet_FAOXC2252053x [peroxisome] => acetyl-CoA [peroxisome] + H+ [peroxisome] + H2O2 [peroxisome] + NADH [peroxisome] + (5Z,8Z,11Z,14Z,17Z)-eicosapentaenoyl-CoA [peroxisome] | several | - | ACAA1 and HSD17B4 and ACOX1 | -
Beta Oxidation of Long Chain Fatty Acid (arm) | CoA + H2O + NAD+ + (5Z,8Z,11Z,14Z,17Z)-eicosapentaenoyl-CoA => pmet_FAOXC2051843x | peroxisome | - | (ACAA1 and EHHADH and ACOX1) or (ACAA1 and HSD17B4 and ACOX1) | -
Beta Oxidation of Long Chain Fatty Acid (No1) | 1.5288e-07 prot_Q08426 [extracellular] + 1.5288e-07 prot_Q15067 [extracellular] + 1.5288e-07 prot_P09110 [extracellular] + pmet_FAOXC2051843x [peroxisome] => acetyl-CoA [peroxisome] + H+ [peroxisome] + NADH [peroxisome] + (6Z,9Z,12Z,15Z)-octadecatetraenoyl-CoA [peroxisome] | several | - | ACAA1 and EHHADH and ACOX1 | -
Beta Oxidation of Long Chain Fatty Acid (arm) | 5 CoA + 5 H2O + 5 NAD+ + O2 + (6Z,9Z,12Z,15Z)-octadecatetraenoyl-CoA => pmet_FAOXC18480x | peroxisome | - | (ACAA1 and HSD17B4 and ACOX1) or (ACAA1 and EHHADH and ACOX1) | -
Beta Oxidation of Long Chain Fatty Acid (No1) | 1.4172e-06 prot_Q15067 [extracellular] + 1.4172e-06 prot_P09110 [extracellular] + 1.4172e-06 prot_P51659 [extracellular] + pmet_FAOXC18480x [peroxisome] => 5 acetyl-CoA [peroxisome] + 5 H+ [peroxisome] + H2O2 [peroxisome] + 5 NADH [peroxisome] + octanoyl-CoA [peroxisome] | several | - | ACAA1 and HSD17B4 and ACOX1 | -
Beta Oxidation of Long Chain Fatty Acid (No2) | 7.6439e-07 prot_Q08426 [extracellular] + 7.6439e-07 prot_Q15067 [extracellular] + 7.6439e-07 prot_P09110 [extracellular] + pmet_FAOXC18480x [peroxisome] => 5 acetyl-CoA [peroxisome] + 5 H+ [peroxisome] + H2O2 [peroxisome] + 5 NADH [peroxisome] + octanoyl-CoA [peroxisome] | several | - | ACAA1 and EHHADH and ACOX1 | -
Fatty Acid Beta Oxidation (C18:4->C16:4), Peroxisomal (No1) | CoA [peroxisome] + H2O [peroxisome] + NAD+ [peroxisome] + O2 [peroxisome] + (6Z,9Z,12Z,15Z)-octadecatetraenoyl-CoA [peroxisome] + 1.5288e-07 prot_Q08426 [extracellular] + 1.5288e-07 prot_Q15067 [extracellular] + 1.5288e-07 prot_P09110 [extracellular] + 1.5288e-07 prot_P51659 [extracellular] => acetyl-CoA [peroxisome] + H+ [peroxisome] + H2O2 [peroxisome] + NADH [peroxisome] + 4,7,10,13-Hexadecatetraenoyl Coenzyme A [peroxisome] | several | - | ACAA1 and EHHADH and HSD17B4 and ACOX1 | -
Fatty Acid Beta Oxidation (C16:4->C16:5), Peroxisomal (No1) | O2 [peroxisome] + 4,7,10,13-Hexadecatetraenoyl Coenzyme A [peroxisome] + 12.8601 prot_Q15067 [extracellular] => H2O2 [peroxisome] + 2,4,7,10,13-Hexadecapentaenoyl Coenzyme A [peroxisome] | several | - | ACOX1 | -
Fatty Acid Beta Oxidation (C16:5->C16:4), Peroxisomal (No1) | H+ [peroxisome] + NADPH [peroxisome] + 2,4,7,10,13-Hexadecapentaenoyl Coenzyme A [peroxisome] + 2.924e-05 prot_Q9NUI1 [extracellular] => NADP+ [peroxisome] + 3,7,10,13-Hexadecatetraenoyl Coenzyme A [peroxisome] | several | - | DECR2 | -
Isomerization (C16:4), Peroxisomal (arm) | 3,7,10,13-Hexadecatetraenoyl Coenzyme A => pmet_FAOXC164x | peroxisome | - | EHHADH or ECI2 | -
Isomerization (C16:4), Peroxisomal (No1) | 1.5288e-07 prot_Q08426 [extracellular] + pmet_FAOXC164x [peroxisome] => 2,7,10,13-Hexadecatetraenoyl Coenzyme A [peroxisome] | several | - | EHHADH | -
Fatty Acid Beta Oxidation (C16:4->C14:3), Peroxisomal (No1) | CoA [peroxisome] + H2O [peroxisome] + NAD+ [peroxisome] + 2,7,10,13-Hexadecatetraenoyl Coenzyme A [peroxisome] + 1.5288e-07 prot_Q08426 [extracellular] + 1.5288e-07 prot_P09110 [extracellular] + 1.5288e-07 prot_P51659 [extracellular] => acetyl-CoA [peroxisome] + H+ [peroxisome] + NADH [peroxisome] + 5,8,11-Tetradecatrienoyl Coenzyme A [peroxisome] | several | - | ACAA1 and EHHADH and HSD17B4 | -
Fatty Acid Beta Oxidation (C14:3->C12:3), Peroxisomal (No1) | CoA [peroxisome] + H2O [peroxisome] + NAD+ [peroxisome] + O2 [peroxisome] + 5,8,11-Tetradecatrienoyl Coenzyme A [peroxisome] + 1.5288e-07 prot_Q08426 [extracellular] + 1.5288e-07 prot_Q15067 [extracellular] + 1.5288e-07 prot_P09110 [extracellular] + 1.5288e-07 prot_P51659 [extracellular] => acetyl-CoA [peroxisome] + H+ [peroxisome] + H2O2 [peroxisome] + NADH [peroxisome] + 3,6,9-Dodecatrienoyl Coenzyme A [peroxisome] | several | - | ACAA1 and EHHADH and HSD17B4 and ACOX1 | -
Isomerization (C12:3), Peroxisomal (arm) | 3,6,9-Dodecatrienoyl Coenzyme A => pmet_FAOXC123x | peroxisome | - | EHHADH or ECI2 | -
Isomerization (C12:3), Peroxisomal (No1) | 1.5288e-07 prot_Q08426 [extracellular] + pmet_FAOXC123x [peroxisome] => 2,6,9-Dodecatrienoyl Coenzyme A [peroxisome] | several | - | EHHADH | -
Fatty Acid Beta Oxidation (C12:3->C10:2), Peroxisomal (No1) | CoA [peroxisome] + H2O [peroxisome] + NAD+ [peroxisome] + 2,6,9-Dodecatrienoyl Coenzyme A [peroxisome] + 1.5288e-07 prot_Q08426 [extracellular] + 1.5288e-07 prot_P09110 [extracellular] + 1.5288e-07 prot_P51659 [extracellular] => acetyl-CoA [peroxisome] + H+ [peroxisome] + NADH [peroxisome] + 4,7-Decadienoyl Coenzyme A [peroxisome] | several | - | ACAA1 and EHHADH and HSD17B4 | -
Fatty Acid Beta Oxidation (C10:2->C10:3), Peroxisomal (No1) | O2 [peroxisome] + 4,7-Decadienoyl Coenzyme A [peroxisome] + 12.8601 prot_Q15067 [extracellular] => H2O2 [peroxisome] + 2,4,7-Decatrienoyl Coenzyme A [peroxisome] | several | - | ACOX1 | -
Fatty Acid Beta Oxidation (C10:3->C10:2), Peroxisomal (No1) | H+ [peroxisome] + NADPH [peroxisome] + 2,4,7-Decatrienoyl Coenzyme A [peroxisome] + 2.924e-05 prot_Q9NUI1 [extracellular] => NADP+ [peroxisome] + 3,7-Decadienoyl Coenzyme A [peroxisome] | several | - | DECR2 | -
Isomerization (C10:2), Peroxisomal (arm) | 3,7-Decadienoyl Coenzyme A => pmet_FAOXC102x | peroxisome | - | EHHADH or ECI2 | -
Isomerization (C10:2), Peroxisomal (No1) | 1.5288e-07 prot_Q08426 [extracellular] + pmet_FAOXC102x [peroxisome] => 2,7-Decadienoyl Coenzyme A [peroxisome] | several | - | EHHADH | -
Fatty Acid Beta Oxidation (C10:2->C8:1), Peroxisomal (No1) | CoA [peroxisome] + H2O [peroxisome] + NAD+ [peroxisome] + 2,7-Decadienoyl Coenzyme A [peroxisome] + 1.5288e-07 prot_Q08426 [extracellular] + 1.5288e-07 prot_P09110 [extracellular] + 1.5288e-07 prot_P51659 [extracellular] => acetyl-CoA [peroxisome] + H+ [peroxisome] + NADH [peroxisome] + 5-Octenoyl Coenzyme A [peroxisome] | several | - | ACAA1 and EHHADH and HSD17B4 | -
Fatty Acid Beta Oxidation (C8:1->C6:1), Peroxisomal (No1) | CoA [peroxisome] + H2O [peroxisome] + NAD+ [peroxisome] + O2 [peroxisome] + 5-Octenoyl Coenzyme A [peroxisome] + 1.5288e-07 prot_Q08426 [extracellular] + 1.5288e-07 prot_Q15067 [extracellular] + 1.5288e-07 prot_P09110 [extracellular] + 1.5288e-07 prot_P51659 [extracellular] => acetyl-CoA [peroxisome] + H+ [peroxisome] + H2O2 [peroxisome] + NADH [peroxisome] + 3-Hexenoyl Coenzyme A [peroxisome] | several | - | ACAA1 and EHHADH and HSD17B4 and ACOX1 | -
Isomerization (C6:1), Peroxisomal (arm) | 3-Hexenoyl Coenzyme A => pmet_FAOXC61x | peroxisome | - | EHHADH or ECI2 | -
Isomerization (C6:1), Peroxisomal (No1) | 1.5288e-07 prot_Q08426 [extracellular] + pmet_FAOXC61x [peroxisome] => (2E)-hexenoyl-CoA [peroxisome] | several | - | EHHADH | -
Fatty Acid Beta Oxidation (C6:1->C4:0), Peroxisomal (No1) | (2E)-hexenoyl-CoA [peroxisome] + CoA [peroxisome] + H2O [peroxisome] + NAD+ [peroxisome] + 1.5288e-07 prot_Q08426 [extracellular] + 1.5288e-07 prot_P09110 [extracellular] + 1.5288e-07 prot_P51659 [extracellular] => acetyl-CoA [peroxisome] + butyryl-CoA [peroxisome] + H+ [peroxisome] + NADH [peroxisome] | several | - | ACAA1 and EHHADH and HSD17B4 | -
Isomerization (C6:1), Peroxisomal (No2) | 1.0175e-05 prot_O75521 [extracellular] + pmet_FAOXC61x [peroxisome] => (2E)-hexenoyl-CoA [peroxisome] | several | - | ECI2 | -
Isomerization (C10:2), Peroxisomal (No2) | 1.0175e-05 prot_O75521 [extracellular] + pmet_FAOXC102x [peroxisome] => 2,7-Decadienoyl Coenzyme A [peroxisome] | several | - | ECI2 | -
Isomerization (C12:3), Peroxisomal (No2) | 1.0175e-05 prot_O75521 [extracellular] + pmet_FAOXC123x [peroxisome] => 2,6,9-Dodecatrienoyl Coenzyme A [peroxisome] | several | - | ECI2 | -
Isomerization (C16:4), Peroxisomal (No2) | 1.0175e-05 prot_O75521 [extracellular] + pmet_FAOXC164x [peroxisome] => 2,7,10,13-Hexadecatetraenoyl Coenzyme A [peroxisome] | several | - | ECI2 | -
Beta Oxidation of Long Chain Fatty Acid (No2) | 1.4172e-06 prot_Q15067 [extracellular] + 1.4172e-06 prot_P09110 [extracellular] + 1.4172e-06 prot_P51659 [extracellular] + pmet_FAOXC2051843x [peroxisome] => acetyl-CoA [peroxisome] + H+ [peroxisome] + NADH [peroxisome] + (6Z,9Z,12Z,15Z)-octadecatetraenoyl-CoA [peroxisome] | several | - | ACAA1 and HSD17B4 and ACOX1 | -
Beta Oxidation of Long Chain Fatty Acid (No2) | 1.5288e-07 prot_Q08426 [extracellular] + 1.5288e-07 prot_Q15067 [extracellular] + 1.5288e-07 prot_P09110 [extracellular] + pmet_FAOXC2252053x [peroxisome] => acetyl-CoA [peroxisome] + H+ [peroxisome] + H2O2 [peroxisome] + NADH [peroxisome] + (5Z,8Z,11Z,14Z,17Z)-eicosapentaenoyl-CoA [peroxisome] | several | - | ACAA1 and EHHADH and ACOX1 | -
Fatty Acid Beta Oxidation (C22:5->C22:6), Peroxisomal (No1) | (4Z,7Z,10Z,13Z,16Z)-docosapentaenoyl-CoA [peroxisome] + O2 [peroxisome] + 12.8601 prot_Q15067 [extracellular] => H2O2 [peroxisome] + 2,4,7,10,13,16-Docosahexenoyl Coenzyme A [peroxisome] | several | - | ACOX1 | -
Fatty Acid Beta Oxidation (C22:6->C22:5), Peroxisomal (No1) | H+ [peroxisome] + NADPH [peroxisome] + 2,4,7,10,13,16-Docosahexenoyl Coenzyme A [peroxisome] + 2.924e-05 prot_Q9NUI1 [extracellular] => NADP+ [peroxisome] + 3,7,10,13,16-Docosapentenoyl Coenzyme A [peroxisome] | several | - | DECR2 | -
Isomerization (C22:5), Peroxisomal (arm) | 3,7,10,13,16-Docosapentenoyl Coenzyme A => pmet_FAOXC225x | peroxisome | - | EHHADH or ECI2 | -
Isomerization (C22:5), Peroxisomal (No1) | 1.5288e-07 prot_Q08426 [extracellular] + pmet_FAOXC225x [peroxisome] => 2,7,10,13,16-Docosapentenoyl Coenzyme A [peroxisome] | several | - | EHHADH | -
Fatty Acid Beta Oxidation (C22:5->C20:4), Peroxisomal (No1) | CoA [peroxisome] + H2O [peroxisome] + NAD+ [peroxisome] + 2,7,10,13,16-Docosapentenoyl Coenzyme A [peroxisome] + 1.5288e-07 prot_Q08426 [extracellular] + 1.5288e-07 prot_P09110 [extracellular] + 1.5288e-07 prot_P51659 [extracellular] => acetyl-CoA [peroxisome] + H+ [peroxisome] + NADH [peroxisome] + 5,8,11,14-Eicosatetraenoyl Coenzyme A [peroxisome] | several | - | ACAA1 and EHHADH and HSD17B4 | -
Fatty Acid Beta Oxidation (C20:4->C20:5), Peroxisomal (No1) | O2 [peroxisome] + 5,8,11,14-Eicosatetraenoyl Coenzyme A [peroxisome] + 12.8601 prot_Q15067 [extracellular] => H2O2 [peroxisome] + 2,5,8,11,14-Eicosapentaenoyl Coenzyme A [peroxisome] | several | - | ACOX1 | -
Fatty Acid Beta Oxidation (C20:5->C18:4), Peroxisomal (No1) | CoA [peroxisome] + H2O [peroxisome] + NAD+ [peroxisome] + 2,5,8,11,14-Eicosapentaenoyl Coenzyme A [peroxisome] + 1.5288e-07 prot_Q08426 [extracellular] + 1.5288e-07 prot_P09110 [extracellular] + 1.5288e-07 prot_P51659 [extracellular] => acetyl-CoA [peroxisome] + H+ [peroxisome] + NADH [peroxisome] + 3,6,9,12-Octadecatetraenoyl Coenzyme A [peroxisome] | several | - | ACAA1 and EHHADH and HSD17B4 | -
Isomerization (C18:4), Peroxisomal (arm) | 3,6,9,12-Octadecatetraenoyl Coenzyme A => pmet_FAOXC184x | peroxisome | - | EHHADH or ECI2 | -
Isomerization (C18:4), Peroxisomal (No1) | 1.5288e-07 prot_Q08426 [extracellular] + pmet_FAOXC184x [peroxisome] => 2,6,9,12-Octadecatetraenoyl Coenzyme A [peroxisome] | several | - | EHHADH | -
Fatty Acid Beta Oxidation (C18:4->C16:3), Peroxisomal (No1) | CoA [peroxisome] + H2O [peroxisome] + NAD+ [peroxisome] + 2,6,9,12-Octadecatetraenoyl Coenzyme A [peroxisome] + 1.5288e-07 prot_Q08426 [extracellular] + 1.5288e-07 prot_P09110 [extracellular] + 1.5288e-07 prot_P51659 [extracellular] => acetyl-CoA [peroxisome] + H+ [peroxisome] + NADH [peroxisome] + 4,7,10-Hexadecatrienoyl Coenzyme A [peroxisome] | several | - | ACAA1 and EHHADH and HSD17B4 | -
Fatty Acid Beta Oxidation (C16:3->C16:4), Peroxisomal (No1) | O2 [peroxisome] + 4,7,10-Hexadecatrienoyl Coenzyme A [peroxisome] + 12.8601 prot_Q15067 [extracellular] => H2O2 [peroxisome] + 2,4,7,10-Hexadecatetraenoyl Coenzyme A [peroxisome] | several | - | ACOX1 | -
Fatty Acid Beta Oxidation (C16:4->C16:3), Peroxisomal (No1) | H+ [peroxisome] + NADPH [peroxisome] + 2,4,7,10-Hexadecatetraenoyl Coenzyme A [peroxisome] + 2.924e-05 prot_Q9NUI1 [extracellular] => NADP+ [peroxisome] + 3,7,10-Hexadecatrienoyl Coenzyme A [peroxisome] | several | - | DECR2 | -
Isomerization (C16:3), Peroxisomal (arm) | 3,7,10-Hexadecatrienoyl Coenzyme A => pmet_FAOXC163x | peroxisome | - | EHHADH or ECI2 | -
Isomerization (C16:3), Peroxisomal (No1) | 1.5288e-07 prot_Q08426 [extracellular] + pmet_FAOXC163x [peroxisome] => 2,7,10-Hexadecatrienoyl Coenzyme A [peroxisome] | several | - | EHHADH | -
Fatty Acid Beta Oxidation (C16:3->C14:2), Peroxisomal (No1) | CoA [peroxisome] + H2O [peroxisome] + NAD+ [peroxisome] + 2,7,10-Hexadecatrienoyl Coenzyme A [peroxisome] + 1.5288e-07 prot_Q08426 [extracellular] + 1.5288e-07 prot_P09110 [extracellular] + 1.5288e-07 prot_P51659 [extracellular] => acetyl-CoA [peroxisome] + H+ [peroxisome] + NADH [peroxisome] + 5,8-Tetradecadienoyl Coenzyme A [peroxisome] | several | - | ACAA1 and EHHADH and HSD17B4 | -
Fatty Acid Beta Oxidation (C14:2->C12:2), Peroxisomal (No1) | CoA [peroxisome] + H2O [peroxisome] + NAD+ [peroxisome] + O2 [peroxisome] + 5,8-Tetradecadienoyl Coenzyme A [peroxisome] + 1.5288e-07 prot_Q08426 [extracellular] + 1.5288e-07 prot_Q15067 [extracellular] + 1.5288e-07 prot_P09110 [extracellular] + 1.5288e-07 prot_P51659 [extracellular] => acetyl-CoA [peroxisome] + H+ [peroxisome] + H2O2 [peroxisome] + NADH [peroxisome] + 3,6-Dodecadienoyl Coenzyme A [peroxisome] | several | - | ACAA1 and EHHADH and HSD17B4 and ACOX1 | -
Isomerization (C12:2), Peroxisomal (arm) | 3,6-Dodecadienoyl Coenzyme A => pmet_FAOXC122x | peroxisome | - | EHHADH or ECI2 | -
Isomerization (C12:2), Peroxisomal (No1) | 1.5288e-07 prot_Q08426 [extracellular] + pmet_FAOXC122x [peroxisome] => 2,6-Dodecadienoyl Coenzyme A [peroxisome] | several | - | EHHADH | -
Fatty Acid Beta Oxidation (C12:2->C10:1), Peroxisomal (No1) | CoA [peroxisome] + H2O [peroxisome] + NAD+ [peroxisome] + 2,6-Dodecadienoyl Coenzyme A [peroxisome] + 1.5288e-07 prot_Q08426 [extracellular] + 1.5288e-07 prot_P09110 [extracellular] + 1.5288e-07 prot_P51659 [extracellular] => 4-cis-decenoyl-CoA [peroxisome] + acetyl-CoA [peroxisome] + H+ [peroxisome] + NADH [peroxisome] | several | - | ACAA1 and EHHADH and HSD17B4 | -
RE1519X (arm) | 4-cis-decenoyl-CoA + FAD => pmet_RE1519X | peroxisome | - | ACOX3 or ACOX1 | -
RE1519X (No1) | 12.8601 prot_O15254 [extracellular] + pmet_RE1519X [peroxisome] => 2-trans-4-cis-decadienoyl-CoA [peroxisome] + FADH2 [peroxisome] | several | - | ACOX3 | -
Fatty Acid Beta Oxidation (C10:2->C10:1), Peroxisomal (No1) | 2-trans-4-cis-decadienoyl-CoA [peroxisome] + H+ [peroxisome] + NADPH [peroxisome] + 2.924e-05 prot_Q9NUI1 [extracellular] => NADP+ [peroxisome] + trans-3-decenoyl-CoA [peroxisome] | several | - | DECR2 | -
RE1519X (reversible) (arm) | 2-trans-4-cis-decadienoyl-CoA + FADH2 => pmet_RE1519X_REV | peroxisome | - | ACOX3 or ACOX1 | -
RE1519X (reversible) (No1) | 12.8601 prot_O15254 [extracellular] + pmet_RE1519X_REV [peroxisome] => 4-cis-decenoyl-CoA [peroxisome] + FAD [peroxisome] | several | - | ACOX3 | -
Fatty Acid Beta Oxidation (C10:1->C10:2), Peroxisomal (No1) | 4-cis-decenoyl-CoA [peroxisome] + O2 [peroxisome] + 12.8601 prot_Q15067 [extracellular] => 2-trans-4-cis-decadienoyl-CoA [peroxisome] + H2O2 [peroxisome] | several | - | ACOX1 | -
RE1519X (reversible) (No2) | 12.8601 prot_Q15067 [extracellular] + pmet_RE1519X_REV [peroxisome] => 4-cis-decenoyl-CoA [peroxisome] + FAD [peroxisome] | several | - | ACOX1 | -
RE1519X (No2) | 12.8601 prot_Q15067 [extracellular] + pmet_RE1519X [peroxisome] => 2-trans-4-cis-decadienoyl-CoA [peroxisome] + FADH2 [peroxisome] | several | - | ACOX1 | -
Isomerization (C12:2), Peroxisomal (No2) | 1.0175e-05 prot_O75521 [extracellular] + pmet_FAOXC122x [peroxisome] => 2,6-Dodecadienoyl Coenzyme A [peroxisome] | several | - | ECI2 | -
Isomerization (C16:3), Peroxisomal (No2) | 1.0175e-05 prot_O75521 [extracellular] + pmet_FAOXC163x [peroxisome] => 2,7,10-Hexadecatrienoyl Coenzyme A [peroxisome] | several | - | ECI2 | -
Isomerization (C18:4), Peroxisomal (No2) | 1.0175e-05 prot_O75521 [extracellular] + pmet_FAOXC184x [peroxisome] => 2,6,9,12-Octadecatetraenoyl Coenzyme A [peroxisome] | several | - | ECI2 | -
Isomerization (C22:5), Peroxisomal (No2) | 1.0175e-05 prot_O75521 [extracellular] + pmet_FAOXC225x [peroxisome] => 2,7,10,13,16-Docosapentenoyl Coenzyme A [peroxisome] | several | - | ECI2 | -
Beta Oxidation of Long Chain Fatty Acid (No2) | 1.5288e-07 prot_Q08426 [extracellular] + 1.5288e-07 prot_Q15067 [extracellular] + 1.5288e-07 prot_P09110 [extracellular] + pmet_FAOXC2452256x [peroxisome] => (4Z,7Z,10Z,13Z,16Z)-docosapentaenoyl-CoA [peroxisome] + acetyl-CoA [peroxisome] + H+ [peroxisome] + H2O2 [peroxisome] + NADH [peroxisome] | several | - | ACAA1 and EHHADH and ACOX1 | -
Beta Oxidation of Long Chain Fatty Acid (arm) | (6Z,9Z,12Z,15Z,18Z,21Z)-tetracosahexaenoyl-CoA + CoA + H2O + NAD+ + O2 => pmet_FAOXC246226x | peroxisome | - | (ACAA1 and HSD17B4 and ACOX1) or (ACAA1 and EHHADH and ACOX1) | -
Beta Oxidation of Long Chain Fatty Acid (No1) | 1.4172e-06 prot_Q15067 [extracellular] + 1.4172e-06 prot_P09110 [extracellular] + 1.4172e-06 prot_P51659 [extracellular] + pmet_FAOXC246226x [peroxisome] => (4Z,7Z,10Z,13Z,16Z,19Z)-docosahexaenoyl-CoA [peroxisome] + acetyl-CoA [peroxisome] + H+ [peroxisome] + H2O2 [peroxisome] + NADH [peroxisome] | several | - | ACAA1 and HSD17B4 and ACOX1 | -
Beta Oxidation of Long Chain Fatty Acid (arm) | (4Z,7Z,10Z,13Z,16Z,19Z)-docosahexaenoyl-CoA + CoA + H2O + NAD+ => pmet_FAOXC226205x | peroxisome | - | (ACAA1 and HSD17B4 and ACOX1) or (ACAA1 and EHHADH and ACOX1) | -
Beta Oxidation of Long Chain Fatty Acid (No1) | 1.4172e-06 prot_Q15067 [extracellular] + 1.4172e-06 prot_P09110 [extracellular] + 1.4172e-06 prot_P51659 [extracellular] + pmet_FAOXC226205x [peroxisome] => acetyl-CoA [peroxisome] + H+ [peroxisome] + NADH [peroxisome] + (5Z,8Z,11Z,14Z,17Z)-eicosapentaenoyl-CoA [peroxisome] | several | - | ACAA1 and HSD17B4 and ACOX1 | -
Beta Oxidation of Long Chain Fatty Acid (No2) | 1.5288e-07 prot_Q08426 [extracellular] + 1.5288e-07 prot_Q15067 [extracellular] + 1.5288e-07 prot_P09110 [extracellular] + pmet_FAOXC226205x [peroxisome] => acetyl-CoA [peroxisome] + H+ [peroxisome] + NADH [peroxisome] + (5Z,8Z,11Z,14Z,17Z)-eicosapentaenoyl-CoA [peroxisome] | several | - | ACAA1 and EHHADH and ACOX1 | -
Beta Oxidation of Long Chain Fatty Acid (No2) | 1.5288e-07 prot_Q08426 [extracellular] + 1.5288e-07 prot_Q15067 [extracellular] + 1.5288e-07 prot_P09110 [extracellular] + pmet_FAOXC246226x [peroxisome] => (4Z,7Z,10Z,13Z,16Z,19Z)-docosahexaenoyl-CoA [peroxisome] + acetyl-CoA [peroxisome] + H+ [peroxisome] + H2O2 [peroxisome] + NADH [peroxisome] | several | - | ACAA1 and EHHADH and ACOX1 | -
Beta Oxidation of Long Chain Fatty Acid (arm) | CoA + H2O + hexacosanoyl-CoA + NAD+ + O2 => pmet_FAOXC260240x | peroxisome | - | (ACAA1 and HSD17B4 and ACOX1) or (ACAA1 and EHHADH and ACOX1) | -
Beta Oxidation of Long Chain Fatty Acid (No1) | 1.4172e-06 prot_Q15067 [extracellular] + 1.4172e-06 prot_P09110 [extracellular] + 1.4172e-06 prot_P51659 [extracellular] + pmet_FAOXC260240x [peroxisome] => acetyl-CoA [peroxisome] + H+ [peroxisome] + H2O2 [peroxisome] + NADH [peroxisome] + tetracosanoyl-CoA [peroxisome] | several | - | ACAA1 and HSD17B4 and ACOX1 | -
Beta Oxidation of Long Chain Fatty Acid (arm) | 2 CoA + 2 H2O + 2 NAD+ + 2 O2 + tetracosanoyl-CoA => pmet_FAOXC240200x | peroxisome | - | (ACAA1 and HSD17B4 and ACOX1) or (ACAA1 and EHHADH and ACOX1) | -
Beta Oxidation of Long Chain Fatty Acid (No1) | 1.4172e-06 prot_Q15067 [extracellular] + 1.4172e-06 prot_P09110 [extracellular] + 1.4172e-06 prot_P51659 [extracellular] + pmet_FAOXC240200x [peroxisome] => 2 acetyl-CoA [peroxisome] + eicosanoyl-CoA [peroxisome] + 2 H+ [peroxisome] + 2 H2O2 [peroxisome] + 2 NADH [peroxisome] | several | - | ACAA1 and HSD17B4 and ACOX1 | -
Beta Oxidation of Long Chain Fatty Acid (arm) | CoA + eicosanoyl-CoA + H2O + NAD+ + O2 => pmet_FAOXC200180x | peroxisome | - | (ACAA1 and HSD17B4 and ACOX1) or (ACAA1 and EHHADH and ACOX1) | -
Beta Oxidation of Long Chain Fatty Acid (No1) | 1.4172e-06 prot_Q15067 [extracellular] + 1.4172e-06 prot_P09110 [extracellular] + 1.4172e-06 prot_P51659 [extracellular] + pmet_FAOXC200180x [peroxisome] => acetyl-CoA [peroxisome] + H+ [peroxisome] + H2O2 [peroxisome] + NADH [peroxisome] + stearoyl-CoA [peroxisome] | several | - | ACAA1 and HSD17B4 and ACOX1 | -
Beta Oxidation of Long Chain Fatty Acid (arm) | CoA + H2O + NAD+ + O2 + stearoyl-CoA => pmet_FAOXC180x | peroxisome | - | (ACAA1 and HSD17B4 and ACOX1) or (ACAA1 and EHHADH and ACOX1) | -
Beta Oxidation of Long Chain Fatty Acid (No1) | 1.4172e-06 prot_Q15067 [extracellular] + 1.4172e-06 prot_P09110 [extracellular] + 1.4172e-06 prot_P51659 [extracellular] + pmet_FAOXC180x [peroxisome] => acetyl-CoA [peroxisome] + H+ [peroxisome] + H2O2 [peroxisome] + NADH [peroxisome] + palmitoyl-CoA [peroxisome] | several | - | ACAA1 and HSD17B4 and ACOX1 | -
Beta Oxidation of Long Chain Fatty Acid (No2) | 1.5288e-07 prot_Q08426 [extracellular] + 1.5288e-07 prot_Q15067 [extracellular] + 1.5288e-07 prot_P09110 [extracellular] + pmet_FAOXC180x [peroxisome] => acetyl-CoA [peroxisome] + H+ [peroxisome] + H2O2 [peroxisome] + NADH [peroxisome] + palmitoyl-CoA [peroxisome] | several | - | ACAA1 and EHHADH and ACOX1 | -
Beta Oxidation of Long Chain Fatty Acid (No2) | 1.5288e-07 prot_Q08426 [extracellular] + 1.5288e-07 prot_Q15067 [extracellular] + 1.5288e-07 prot_P09110 [extracellular] + pmet_FAOXC200180x [peroxisome] => acetyl-CoA [peroxisome] + H+ [peroxisome] + H2O2 [peroxisome] + NADH [peroxisome] + stearoyl-CoA [peroxisome] | several | - | ACAA1 and EHHADH and ACOX1 | -
Beta Oxidation of Long Chain Fatty Acid (No2) | 3.0575e-07 prot_Q08426 [extracellular] + 3.0575e-07 prot_Q15067 [extracellular] + 3.0575e-07 prot_P09110 [extracellular] + pmet_FAOXC240200x [peroxisome] => 2 acetyl-CoA [peroxisome] + eicosanoyl-CoA [peroxisome] + 2 H+ [peroxisome] + 2 H2O2 [peroxisome] + 2 NADH [peroxisome] | several | - | ACAA1 and EHHADH and ACOX1 | -
Fatty Acid Beta Oxidation (C24->C22), Peroxisomal (No1) | CoA [peroxisome] + H2O [peroxisome] + NAD+ [peroxisome] + O2 [peroxisome] + tetracosanoyl-CoA [peroxisome] + 1.5288e-07 prot_Q08426 [extracellular] + 1.5288e-07 prot_Q15067 [extracellular] + 1.5288e-07 prot_P09110 [extracellular] + 1.5288e-07 prot_P51659 [extracellular] => acetyl-CoA [peroxisome] + docosanoyl-CoA [peroxisome] + H+ [peroxisome] + H2O2 [peroxisome] + NADH [peroxisome] | several | - | ACAA1 and EHHADH and HSD17B4 and ACOX1 | -
Fatty Acid Beta Oxidation (C22->C20), Peroxisomal (No1) | CoA [peroxisome] + docosanoyl-CoA [peroxisome] + H2O [peroxisome] + NAD+ [peroxisome] + O2 [peroxisome] + 1.5288e-07 prot_Q08426 [extracellular] + 1.5288e-07 prot_Q15067 [extracellular] + 1.5288e-07 prot_P09110 [extracellular] + 1.5288e-07 prot_P51659 [extracellular] => acetyl-CoA [peroxisome] + eicosanoyl-CoA [peroxisome] + H+ [peroxisome] + H2O2 [peroxisome] + NADH [peroxisome] | several | - | ACAA1 and EHHADH and HSD17B4 and ACOX1 | -
Beta Oxidation of Long Chain Fatty Acid (No2) | 1.5288e-07 prot_Q08426 [extracellular] + 1.5288e-07 prot_Q15067 [extracellular] + 1.5288e-07 prot_P09110 [extracellular] + pmet_FAOXC260240x [peroxisome] => acetyl-CoA [peroxisome] + H+ [peroxisome] + H2O2 [peroxisome] + NADH [peroxisome] + tetracosanoyl-CoA [peroxisome] | several | - | ACAA1 and EHHADH and ACOX1 | -
Lecithin-Cholesterol Acyltransferase (No1) | cholesterol + PC-LD pool + 3.3102e-06 prot_P04180 => cholesterol-ester pool + 2-lysolecithin pool | extracellular | - | LCAT | -
Lipase, Extracellular (No1) | H2O + 1-acylglycerol-3P-LD-TG1 pool + 3.1095e-08 prot_P11150 => glycerol + H+ + R Total 2 Position | extracellular | - | LIPC | -
Long-Chain-Fatty-Acid---Coa Ligase (arm) | ATP + CoA + palmitolate => pmet_r1251 | endoplasmic reticulum | - | ACSL4 or ACSL3 or ACSBG2 or SLC27A2 or ACSL1 or ACSL6 or ACSL5 | -
Long-Chain-Fatty-Acid---Coa Ligase (No1) | 0.0095785 prot_O60488 [extracellular] + pmet_r1251 [endoplasmic reticulum] => AMP [endoplasmic reticulum] + PPi [endoplasmic reticulum] + (2E)-hexadecenoyl-CoA [endoplasmic reticulum] | several | - | ACSL4 | -
Long-Chain-Fatty-Acid---Coa Ligase (No2) | 0.0095785 prot_O95573 [extracellular] + pmet_r1251 [endoplasmic reticulum] => AMP [endoplasmic reticulum] + PPi [endoplasmic reticulum] + (2E)-hexadecenoyl-CoA [endoplasmic reticulum] | several | - | ACSL3 | -
Long-Chain-Fatty-Acid---Coa Ligase (No3) | 0.0095785 prot_Q5FVE4 [extracellular] + pmet_r1251 [endoplasmic reticulum] => AMP [endoplasmic reticulum] + PPi [endoplasmic reticulum] + (2E)-hexadecenoyl-CoA [endoplasmic reticulum] | several | - | ACSBG2 | -
Long-Chain-Fatty-Acid---Coa Ligase (No4) | 0.0095785 prot_O14975 [extracellular] + pmet_r1251 [endoplasmic reticulum] => AMP [endoplasmic reticulum] + PPi [endoplasmic reticulum] + (2E)-hexadecenoyl-CoA [endoplasmic reticulum] | several | - | SLC27A2 | -
Long-Chain-Fatty-Acid---Coa Ligase (No5) | 0.0095785 prot_P33121 [extracellular] + pmet_r1251 [endoplasmic reticulum] => AMP [endoplasmic reticulum] + PPi [endoplasmic reticulum] + (2E)-hexadecenoyl-CoA [endoplasmic reticulum] | several | - | ACSL1 | -
Long-Chain-Fatty-Acid---Coa Ligase (No6) | 0.0095785 prot_Q9UKU0 [extracellular] + pmet_r1251 [endoplasmic reticulum] => AMP [endoplasmic reticulum] + PPi [endoplasmic reticulum] + (2E)-hexadecenoyl-CoA [endoplasmic reticulum] | several | - | ACSL6 | -
Long-Chain-Fatty-Acid---Coa Ligase (No7) | 0.0095785 prot_Q9ULC5 [extracellular] + pmet_r1251 [endoplasmic reticulum] => AMP [endoplasmic reticulum] + PPi [endoplasmic reticulum] + (2E)-hexadecenoyl-CoA [endoplasmic reticulum] | several | - | ACSL5 | -
Long-Chain-Fatty-Acid---Coa Ligase (arm) | ATP + CoA + palmitolate => pmet_r1252 | cytosol | - | ACSL4 or ACSL3 or ACSBG2 or SLC27A2 or ACSL1 or ACSL6 or ACSL5 | -
Long-Chain-Fatty-Acid---Coa Ligase (No1) | 0.0095785 prot_O60488 [extracellular] + pmet_r1252 [cytosol] => AMP [cytosol] + PPi [cytosol] + (2E)-hexadecenoyl-CoA [cytosol] | several | - | ACSL4 | -
Long-Chain-Fatty-Acid---Coa Ligase (No2) | 0.0095785 prot_O95573 [extracellular] + pmet_r1252 [cytosol] => AMP [cytosol] + PPi [cytosol] + (2E)-hexadecenoyl-CoA [cytosol] | several | - | ACSL3 | -
Long-Chain-Fatty-Acid---Coa Ligase (No3) | 0.0095785 prot_Q5FVE4 [extracellular] + pmet_r1252 [cytosol] => AMP [cytosol] + PPi [cytosol] + (2E)-hexadecenoyl-CoA [cytosol] | several | - | ACSBG2 | -
Long-Chain-Fatty-Acid---Coa Ligase (No4) | 0.0095785 prot_O14975 [extracellular] + pmet_r1252 [cytosol] => AMP [cytosol] + PPi [cytosol] + (2E)-hexadecenoyl-CoA [cytosol] | several | - | SLC27A2 | -
Long-Chain-Fatty-Acid---Coa Ligase (No5) | 0.0095785 prot_P33121 [extracellular] + pmet_r1252 [cytosol] => AMP [cytosol] + PPi [cytosol] + (2E)-hexadecenoyl-CoA [cytosol] | several | - | ACSL1 | -
Long-Chain-Fatty-Acid---Coa Ligase (No6) | 0.0095785 prot_Q9UKU0 [extracellular] + pmet_r1252 [cytosol] => AMP [cytosol] + PPi [cytosol] + (2E)-hexadecenoyl-CoA [cytosol] | several | - | ACSL6 | -
Long-Chain-Fatty-Acid---Coa Ligase (No7) | 0.0095785 prot_Q9ULC5 [extracellular] + pmet_r1252 [cytosol] => AMP [cytosol] + PPi [cytosol] + (2E)-hexadecenoyl-CoA [cytosol] | several | - | ACSL5 | -
Long-Chain-Fatty-Acid---Coa Ligase (arm) | ATP + CoA + 8 H+ + stearidonic acid => pmet_r1253 | endoplasmic reticulum | - | ACSL4 or ACSL3 or ACSBG2 or SLC27A2 or ACSL1 or ACSL6 or ACSL5 | -
Long-Chain-Fatty-Acid---Coa Ligase (No1) | 0.0095785 prot_O60488 [extracellular] + pmet_r1253 [endoplasmic reticulum] => AMP [endoplasmic reticulum] + PPi [endoplasmic reticulum] + stearoyl-CoA [endoplasmic reticulum] | several | - | ACSL4 | -
Long-Chain-Fatty-Acid---Coa Ligase (No2) | 0.0095785 prot_O95573 [extracellular] + pmet_r1253 [endoplasmic reticulum] => AMP [endoplasmic reticulum] + PPi [endoplasmic reticulum] + stearoyl-CoA [endoplasmic reticulum] | several | - | ACSL3 | -
Long-Chain-Fatty-Acid---Coa Ligase (No3) | 0.0095785 prot_Q5FVE4 [extracellular] + pmet_r1253 [endoplasmic reticulum] => AMP [endoplasmic reticulum] + PPi [endoplasmic reticulum] + stearoyl-CoA [endoplasmic reticulum] | several | - | ACSBG2 | -
Long-Chain-Fatty-Acid---Coa Ligase (No4) | 0.0095785 prot_O14975 [extracellular] + pmet_r1253 [endoplasmic reticulum] => AMP [endoplasmic reticulum] + PPi [endoplasmic reticulum] + stearoyl-CoA [endoplasmic reticulum] | several | - | SLC27A2 | -
Long-Chain-Fatty-Acid---Coa Ligase (No5) | 0.0095785 prot_P33121 [extracellular] + pmet_r1253 [endoplasmic reticulum] => AMP [endoplasmic reticulum] + PPi [endoplasmic reticulum] + stearoyl-CoA [endoplasmic reticulum] | several | - | ACSL1 | -
Long-Chain-Fatty-Acid---Coa Ligase (No6) | 0.0095785 prot_Q9UKU0 [extracellular] + pmet_r1253 [endoplasmic reticulum] => AMP [endoplasmic reticulum] + PPi [endoplasmic reticulum] + stearoyl-CoA [endoplasmic reticulum] | several | - | ACSL6 | -
Long-Chain-Fatty-Acid---Coa Ligase (No7) | 0.0095785 prot_Q9ULC5 [extracellular] + pmet_r1253 [endoplasmic reticulum] => AMP [endoplasmic reticulum] + PPi [endoplasmic reticulum] + stearoyl-CoA [endoplasmic reticulum] | several | - | ACSL5 | -
Long-Chain-Fatty-Acid---Coa Ligase (arm) | ATP + CoA + linolenate => pmet_r1259 | endoplasmic reticulum | - | ACSL4 or ACSL3 or ACSBG2 or SLC27A2 or ACSL1 or ACSL6 or ACSL5 | -
Long-Chain-Fatty-Acid---Coa Ligase (No1) | 0.0095785 prot_O60488 [extracellular] + pmet_r1259 [endoplasmic reticulum] => AMP [endoplasmic reticulum] + gamma-linolenoyl-CoA [endoplasmic reticulum] + PPi [endoplasmic reticulum] | several | - | ACSL4 | -
Long-Chain-Fatty-Acid---Coa Ligase (No2) | 0.0095785 prot_O95573 [extracellular] + pmet_r1259 [endoplasmic reticulum] => AMP [endoplasmic reticulum] + gamma-linolenoyl-CoA [endoplasmic reticulum] + PPi [endoplasmic reticulum] | several | - | ACSL3 | -
Long-Chain-Fatty-Acid---Coa Ligase (No3) | 0.0095785 prot_Q5FVE4 [extracellular] + pmet_r1259 [endoplasmic reticulum] => AMP [endoplasmic reticulum] + gamma-linolenoyl-CoA [endoplasmic reticulum] + PPi [endoplasmic reticulum] | several | - | ACSBG2 | -
Long-Chain-Fatty-Acid---Coa Ligase (No4) | 0.0095785 prot_O14975 [extracellular] + pmet_r1259 [endoplasmic reticulum] => AMP [endoplasmic reticulum] + gamma-linolenoyl-CoA [endoplasmic reticulum] + PPi [endoplasmic reticulum] | several | - | SLC27A2 | -
Long-Chain-Fatty-Acid---Coa Ligase (No5) | 0.0095785 prot_P33121 [extracellular] + pmet_r1259 [endoplasmic reticulum] => AMP [endoplasmic reticulum] + gamma-linolenoyl-CoA [endoplasmic reticulum] + PPi [endoplasmic reticulum] | several | - | ACSL1 | -
Long-Chain-Fatty-Acid---Coa Ligase (No6) | 0.0095785 prot_Q9UKU0 [extracellular] + pmet_r1259 [endoplasmic reticulum] => AMP [endoplasmic reticulum] + gamma-linolenoyl-CoA [endoplasmic reticulum] + PPi [endoplasmic reticulum] | several | - | ACSL6 | -